AGORA2 Streptococcus pneumoniae NP112: Glutathione metabolism
Organism: Streptococcus pneumoniae NP112
5 reactions and 3 genes.

reaction | equation | compartment | EC | gene rule | PMID
AMPTASECG: Alanyl Aminopeptidase (Cys-Gly) | L-cysteinylglycine + H2O => L-cysteine + Glycine | cytosol | 3.4.11.1, 3.4.11.2, 3.4.11.23, 3.4.13.-, 3.4.13.18 | SPAR141_RS07925 or SPAR141_RS03840 | -
GLUCYS: Gamma-Glutamylcysteine Synthetase | ATP + L-cysteine + L-glutamate => ADP + gamma-L-Glutamyl-L-cysteine + H+ + phosphate | cytosol | 6.3.2.2 | - | -
GTHS: Glutathione Synthetase | ATP + gamma-L-Glutamyl-L-cysteine + Glycine => ADP + Reduced glutathione + H+ + phosphate | cytosol | 6.3.2.3 | - | -
GTHRD: glutathione disulfide reductase | 2 Reduced glutathione + NADP+ <=> Oxidized glutathione + H+ + NADPH | cytosol | 1.8.1.7 | SPAR141_RS06510 | -
GGTA: Gamma-glutamyltransferase | L-cysteinylglycine + L-glutamate => Reduced glutathione + H2O | cytosol | 2.3.2.2 | - | -